Threonine and Lysine Metabolism in an organism or community that the file does not name
Subsystem of SRR9205555.asm1 (Gibbons-Lab/2021_microbiome_course_data), a genome-scale metabolic model of an organism or community that the file does not name. It holds 15 reactions and 22 genes.
The model file names no subsystems; reactions are grouped by the subsystem or pathway that their identifiers have in BiGG, VMH, KEGG or MetaCyc, so a group may be only a fragment of its pathway.

1. Aspartate kinase, EC 2.7.2.4
   L-Aspartate + ATP <-> 4-Phospho-L-aspartate + ADP  (cytosol)
   Genes: k141_288_20 or k141_317_6

2. Aspartate-semialdehyde dehydrogenase, EC 1.2.1.11
   L-Aspartate 4-semialdehyde + NADP+ + Phosphate <-> 4-Phospho-L-aspartate + H+ + NADPH  (cytosol)
   Genes: k141_413_285

3. L-allo-threonine dehydrogenase, EC 1.1.1.381
   L-Allo-threonine + NADP+ <-> L-2-Amino-3-oxobutanoate + H+ + NADPH  (cytosol)
   Genes: k141_28_69

4. Homoserine dehydrogenase (NADPH), EC 1.1.1.3
   L-Homoserine + NADP+ <-> L-Aspartate 4-semialdehyde + H+ + NADPH  (cytosol)
   Genes: k141_317_6

5. Dihydrodipicolinate synthase
   L-Aspartate 4-semialdehyde + Pyruvate -> 2,3-Dihydrodipicolinate + 2 H2O + H+  (cytosol)
   Genes: k141_536_4

6. Dihydrodipicolinate reductase (NADPH), EC 1.3.1.26
   2,3-Dihydrodipicolinate + H+ + NADPH -> NADP+ + 2,3,4,5-Tetrahydrodipicolinate  (cytosol)
   Genes: k141_488_53

7. Tetrahydrodipicolinate succinylase, EC 2.3.1.117
   H2O + Succinyl-CoA + 2,3,4,5-Tetrahydrodipicolinate -> CoA + N-Succinyl-2-L-amino-6-oxoheptanedioate  (cytosol)
   Genes: k141_288_130 or k141_69_59

8. Succinyldiaminopimelate transaminase, EC 2.6.1.17
   2-Oxoglutarate + N-Succinyl-LL-2,6-diaminoheptanedioate <-> L-Glutamate + N-Succinyl-2-L-amino-6-oxoheptanedioate  (cytosol)
   Genes: k141_317_23 or k141_397_6 or k141_413_24 or k141_413_411 or k141_541_281 or k141_77_19

9. Succinyl-diaminopimelate desuccinylase, EC 3.5.1.18
   H2O + N-Succinyl-LL-2,6-diaminoheptanedioate -> LL-2,6-Diaminoheptanedioate + Succinate  (cytosol)
   Genes: k141_93_151

10. Diaminopimelate epimerase, EC 5.1.1.7
   LL-2,6-Diaminoheptanedioate <-> Meso-2,6-Diaminoheptanedioate  (cytosol)
   Genes: k141_284_120

11. Diaminopimelate decarboxylase, EC 4.1.1.20
   Meso-2,6-Diaminoheptanedioate + H+ -> CO2 + L-Lysine  (cytosol)
   Genes: k141_288_19

12. Lysine decarboxylase, EC 4.1.1.18
   H+ + L-Lysine -> 1,5-Diaminopentane + CO2  (cytosol)
   Genes: k141_70_122

13. L-allo-Threonine Aldolase
   L-Allo-threonine -> Acetaldehyde + Glycine  (cytosol)
   Genes: k141_502_26 or k141_529_15

14. Threonine synthase, EC 4.2.3.1
   H2O + O-Phospho-L-homoserine -> Phosphate + L-Threonine  (cytosol)
   Genes: k141_317_8

15. Threonine aldolase, EC 4.1.2.48, 4.1.2.5
   L-Threonine -> Acetaldehyde + Glycine  (cytosol)
   Genes: k141_178_4 or k141_502_26 or k141_529_15